glycolate and glyoxylate degradation I in Streptomyces albus J1074
Subsystem of META-1 (Salb-GEM), a genome-scale metabolic model of Streptomyces albus J1074. It holds 3 reactions and 4 genes.

1. glycolate dehydrogenase;glycolate oxidase, EC 1.1.99.14
   an oxidized electron carrier + glycolate → A(H2) + glyoxylate  (system)
   Genes: AGI88181.1

2. glyoxylate carboligase, EC 4.1.1.47
   2 glyoxylate + H+ → CO2 + tartronate semialdehyde  (system)
   Genes: AGI87043.1

3. glycerate 2-kinase, EC 2.7.1.165
   ATP + (R)-glycerate → 2-phospho-D-glycerate + ADP + H+  (system)
   Genes: AGI86865.1 or AGI91057.1

Genes: AGI87043.1, AGI88181.1, AGI86865.1, AGI91057.1